Xenobiotics metabolism in Escherichia coli 2854350
Subsystem of AGORA2 Escherichia coli 2854350, a genome-scale metabolic model of Escherichia coli 2854350, version 2.01. It holds 36 reactions and 41 genes.

reaction | equation | compartment | EC | gene rule | PMID
AMMCL: 2-Aryl-2-methylmalonate carboxy-lyase | 2-Aryl-2-methylmalonate + H+ ⇌ 2-Arylpropionate + CO2 | cytosol | - | WP_001283499.1 or EC2854350_RS14800 | -
APOR: alcophosphamide:NAD+ oxidoreductase | Aldophosphamide + H+ + NADH ⇌ Alcophosphamide + NAD+ | cytosol | - | EC2854350_RS21155 or EC2854350_RS24795 or WP_032246073.1 or EC2854350_RS10375 or EC2854350_RS28060 or EC2854350_RS09030 or EC2854350_RS22700 or EC2854350_RS02920 or WP_000737352.1 | -
CBZALDDH: 2-carboxybenzaldehyde dehydrogenase | H2O + NAD+ + o-Formylbenzoic acid ⇌ 2 H+ + NADH + Phthalate | cytosol | - | WP_001289162.1 or EC2854350_RS20225 or WP_001508008.1 | -
CHAOR: Cyclohexylamine:oxygen oxidoreductase (deaminating) | Cyclohexylamine + H2O + O2 → Cyclohexanone + Hydrogen peroxide + Ammonium | cytosol | - | WP_024172195.1 or EC2854350_RS15890 | -
HCHACHL: (1-Hydroxycyclohexan-1-yl)acetyl-CoA cyclohexanone-lyase | (1-Hydroxycyclohexan-1-yl)acetyl-CoA ⇌ Acetyl-CoA + Cyclohexanone + H+ | cytosol | - | WP_001013499.1 or EC2854350_RS03050 | -
CIAH: cyclic-imide amidohydrolase (decyclicizing) | H2O + 2,5-Pyrroledione ⇌ H+ + Maleamate | cytosol | - | WP_001399319.1 | -
CLPOR: cis-3-Chloro-2-propene-1-ol:NAD+ oxidoreductase | cis-3-Chloro-2-propene-1-ol + NAD+ ⇌ cis-3-Chloroallyl aldehyde + H+ + NADH | cytosol | - | WP_032246073.1 or EC2854350_RS10375 or EC2854350_RS09030 or EC2854350_RS28060 or EC2854350_RS21155 or EC2854350_RS24795 or EC2854350_RS22700 or EC2854350_RS02920 or WP_000737352.1 | -
CSPRNAH: Cephalosporin-C acetylhdrolase | Cephalosporin C + H2O ⇌ Acetate + Deacetylcephalosporin C + H+ | cytosol | - | WP_001296987.1 | -
DCAMT: Malonyl-CoA:3,4-dichloroaniline N-malonyltransferase | 3,4-Dichloroaniline + Malonyl-CoA ⇌ N-(3,4-Dichlorophenyl)-malonamate + CoA | cytosol | - | WP_001507371.1 or EC2854350_RS10300 | -
DCMTHCL: Dichloromethane chloride-lyase (chloride-hydrolysing) | Dichloromethane + H2O ⇌ 2 Hydrochloric Acid + formaldehyde | cytosol | - | EC2854350_RS22325 or WP_001508117.1 or EC2854350_RS18585 | -
FALDOR: formaldehyde:NAD+ oxidoreductase (mycothiol-formylating) | formaldehyde + Mycothiol + NAD+ ⇌ H+ + NADH + S-Formylmycothiol | cytosol | - | WP_001289162.1 or WP_001508008.1 or EC2854350_RS20225 | -
DHFUAH: 5,6-dihydro-5-fluorouracil amidohydrolase | 5,6-Dihydro-5-fluorouracil + H2O ⇌ alpha-Fluoro-beta-ureidopropionic acid + H+ | cytosol | - | EC2854350_RS24150 | -
DOFCAH: 5-deoxy-5-fluorocytidine aminohydrolase | 5-Deoxy-5-fluorocytidine + H2O + H+ ⇌ 5-Deoxy-5-fluorouridine + Ammonium | cytosol | - | EC2854350_RS04285 | -
FASPIH: N-Formimino-L-aspartate iminohydrolase | H2O + N-Formimino-L-aspartate ⇌ N-Formyl-L-aspartate + Ammonium | cytosol | - | EC2854350_RS04220 | -
FUDNPT: ATP:5-fluorouridine 5-phosphotransferase | 5-Fluorouridine + ATP ⇌ 5-Fluorouridine monophosphate + ADP | cytosol | - | EC2854350_RS17135 or WP_000808376.1 | -
FUMNPRT: 5-fluorouridine monophosphate:diphosphate phospho-alpha-D-ribosyl-transferase | 5-Fluorouracil + H+ + 5-Phospho-alpha-D-ribose 1-diphosphate ⇌ 5-Fluorouridine monophosphate + Diphosphate | cytosol | - | WP_000334218.1 or EC2854350_RS14425 | -
GEMPPT: ATP:guanidinoethyyl-methyl-phosphate phosphotransferase | ATP + Guanidinoethyl methyl phosphate ⇌ ADP + H+ + N-Phosphoguanidinoethyl methyl phosphate | cytosol | - | EC2854350_RS15495 | -
HBZLFCL: 4-Hydroxybenzoylformate carboxy-lyase | 4-Hydroxybenzoylformate + H+ ⇌ 4-Hydroxybenzaldehyde (iJN746) + CO2 | cytosol | - | EC2854350_RS11785 | -
HMR_7038: Trichloroethanol:NAD+ Oxidoreductase | Chloral Hydrate + H+ + NADH → Trichloroethanol + H2O + NAD+ | cytosol | 1.1.1.1 | WP_000737352.1 or EC2854350_RS02920 or EC2854350_RS22700 or EC2854350_RS28060 or EC2854350_RS09030 or EC2854350_RS10375 or WP_032246073.1 or EC2854350_RS24795 or EC2854350_RS21155 | -
HMSALDOR: 4-Hydroxymethylsalicylaldehyde: NAD+ Oxidoreductase | 2-Hydroxy-4-hydroxymethyl-benzaldehyde + H2O + NAD+ ⇌ 4-Hydroxymethylsalicylate + 2 H+ + NADH | cytosol | - | EC2854350_RS20225 or WP_001508008.1 or WP_001289162.1 | -
HNALDOR: 1-Hydroxy-2-naphthaldehyde: NAD+ Oxidoreductase | 1-Hydroxy-2-naphthaldehyde + H2O + NAD+ ⇌ 1-Hydroxy-2-naphthoate + 2 H+ + NADH | cytosol | - | WP_001508008.1 or EC2854350_RS20225 or WP_001289162.1 | -
HOCHCCOAH: 2-hydroxy-6-oxocyclohexane-1-carbonyl-CoA hydrolase (decyclizing) | 6-Oxo-2-hydroxycyclohexane-1-carboxyl-CoA + H2O ⇌ 3-Hydroxypimelyl-CoA + H+ | cytosol | - | EC2854350_RS13605 or EC2854350_RS03065 | -
HPTHOOR: 4-hydroxy-5-phenyltetrahydro-1,3-oxazin-2-one:NAD+ oxidoreductase | 4-Hydroxy-5-phenyltetrahydro-1,3-oxazin-2-one + NAD+ ⇌ 5-Phenyl-1,3-oxazinane-2,4-dione + H+ + NADH | cytosol | - | EC2854350_RS22700 or EC2854350_RS02920 or WP_000737352.1 or EC2854350_RS21155 or EC2854350_RS24795 or WP_032246073.1 or EC2854350_RS10375 or EC2854350_RS09030 or EC2854350_RS28060 | -
IPBET: 3-Isopropylbut-3-enoyl-CoA thioesterase | 3-Isopropylbut-3-enoyl-CoA + H2O ⇌ 3-Isopropylbut-3-enoic acid + CoA + 2 H+ | cytosol | - | EC2854350_RS03065 or EC2854350_RS13605 | -
KCHCCOAH: 2-Ketocyclohexane-1-carboxyl-CoA Hydrolase | 2-Oxocyclohexane-1-carbonyl-CoA + H2O ⇌ 2 H+ + Pimeloyl-CoA | cytosol | - | EC2854350_RS03065 or EC2854350_RS13605 | -
MDOCPPT: ATP:5-methyldeoxycytidine-5-phosphate phosphotransferase | ATP + Deoxy-5-methylcytidylate ⇌ 5-Methyldeoxycytidine diphosphate + ADP | cytosol | - | WP_000224573.1 | -
MSALDOR: 3-Methylsalicylaldehyde: NAD+ Oxidoreductase | H2O + 2-Hydroxy-3-methylbenzaldehyde + NAD+ ⇌ 3-Methylsalicylate + 2 H+ + NADH | cytosol | - | WP_001289162.1 or WP_001508008.1 or EC2854350_RS20225 | -
NPTHALDOR: 1-Naphthaldehyde: NAD+ Oxidoreductase | 1-Naphthaldehyde + H2O + NAD+ ⇌ alpha-Naphthoic acid + 2 H+ + NADH | cytosol | - | WP_001508008.1 or EC2854350_RS20225 or WP_001289162.1 | -
NPTHLTOR: 2-Naphthaldehyde: NAD+ Oxidoreductase | 2-Naphthaldehyde + H2O + NAD+ ⇌ beta-Naphthoic acid + 2 H+ + NADH | cytosol | - | WP_001508008.1 or EC2854350_RS20225 or WP_001289162.1 | -
PCNH: Penicillin hydrolase | H2O + Penicillin ⇌ H+ + Penicilloic acid | cytosol | - | EC2854350_RS24150 | -
PENTAMH: Pentanamide amidohydrolase | H2O + Pentanamide ⇌ Valeric Acid + Ammonium | cytosol | - | WP_001507062.1 | -
PNCLNH: Penicillin G Hydrolase | H2O + Penicillin G → Benzylpenicilloic acid + H+ | cytosol | - | EC2854350_RS24150 | -
PPDMCOR: 2-phenyl-1,3-propanediol monocarbamate:NAD+ oxidoreductase | 2-Phenyl-1,3-propanediol monocarbamate + NAD+ ⇌ 3-Carbamoyl-2-phenylpropionaldehyde + H+ + NADH | cytosol | - | EC2854350_RS09030 or EC2854350_RS28060 or EC2854350_RS10375 or WP_032246073.1 or EC2854350_RS24795 or EC2854350_RS21155 or WP_000737352.1 or EC2854350_RS02920 or EC2854350_RS22700 | -
TCLPOR: trans-3-Chloro-2-propene-1-ol:NAD+ oxidoreductase | NAD+ + trans-3-Chloro-2-propene-1-ol ⇌ H+ + NADH + trans-3-Chloroallyl aldehyde | cytosol | - | EC2854350_RS22700 or EC2854350_RS02920 or WP_000737352.1 or WP_032246073.1 or EC2854350_RS10375 or EC2854350_RS09030 or EC2854350_RS28060 or EC2854350_RS21155 or EC2854350_RS24795 | -
TIMNPOR: 6-thioinosine 5-monophosphate:NAD+ oxidoreductase | 6-Thioinosine 5-monophosphate + H2O + NAD+ ⇌ 6-Thioxanthine 5-monophosphate + H+ + NADH | cytosol | - | WP_001299507.1 | -
VMCNPT: ATP:viomycin O-phosphotransferase | ATP + Viomycin ⇌ ADP + H+ + O-Phosphoviomycin | cytosol | - | WP_000002907.1 or EC2854350_RS23585 | -

Genes: WP_001283499.1, EC2854350_RS14800, EC2854350_RS21155, EC2854350_RS24795, WP_032246073.1, EC2854350_RS10375, EC2854350_RS28060, EC2854350_RS09030, EC2854350_RS22700, EC2854350_RS02920, WP_000737352.1, WP_001289162.1, EC2854350_RS20225, WP_001508008.1, WP_024172195.1, EC2854350_RS15890, WP_001399319.1, WP_001296987.1, WP_001507371.1, EC2854350_RS10300, EC2854350_RS22325, WP_001508117.1, EC2854350_RS18585, EC2854350_RS24150, EC2854350_RS04285, EC2854350_RS04220, EC2854350_RS17135, WP_000808376.1, WP_000334218.1, EC2854350_RS14425, EC2854350_RS15495, EC2854350_RS11785, WP_001013499.1, EC2854350_RS03050, EC2854350_RS13605, EC2854350_RS03065, WP_000224573.1, WP_001507062.1, WP_001299507.1, WP_000002907.1, EC2854350_RS23585